Cardiolipin Biosynthesis CL(16:1(9Z)/22:5(4Z,7Z,10Z,13Z,16Z)/16:1(9Z)/18:0) (SMP0288751)

Organism: Mus musculus
Category: Metabolite Pathway / Metabolic

Summary:
Cardiolipin (CL) is an important component of the inner mitochondrial membrane where it constitutes about 20% of the total lipid composition. It is essential for the optimal function of numerous enzymes that are involved in mitochondrial energy metabolism (Wikipedia). Cardiolipin biosynthesis occurs mainly in the mitochondria, but there also exists an alternative synthesis route for CDP-diacylglycerol that takes place in the endoplasmic reticulum. This second route may supplement this pathway. All membrane-localized enzymes are coloured dark green in the image. First, dihydroxyacetone phosphate (or glycerone phosphate) from glycolysis is used by the cytosolic enzyme glycerol-3-phosphate dehydrogenase [NAD(+)] to synthesize sn-glycerol 3-phosphate. Second, the mitochondrial outer membrane enzyme glycerol-3-phosphate acyltransferase esterifies an acyl-group to the sn-1 position of sn-glycerol 3-phosphate to form 1-acyl-sn-glycerol 3-phosphate (lysophosphatidic acid or LPA). Third, the enzyme 1-acyl-sn-glycerol-3-phosphate acyltransferase converts LPA into phosphatidic acid (PA or 1,2-diacyl-sn-glycerol 3-phosphate) by esterifying an acyl-group to the sn-2 position of the glycerol backbone. PA is then transferred to the inner mitochondrial membrane to continue cardiolipin synthesis. Fourth, magnesium-dependent phosphatidate cytidylyltransferase catalyzes the conversion of PA into CDP-diacylglycerol. Fifth, CDP-diacylglycerol--glycerol-3-phosphate 3-phosphatidyltransferase synthesizes phosphatidylglycerophosphate (PGP). Sixth, phosphatidylglycerophosphatase and protein-tyrosine phosphatase dephosphorylates PGP to form phosphatidylglycerol (PG). Last, cardiolipin synthase catalyzes the synthesis of cardiolipin by transferring a phosphatidyl group from a second CDP-diacylglycerol to PG. It requires a divalent metal cation cofactor.

References:
PMID 3027100, PMID 3755721, PMID 3015943, PMID 1721057, PMID 16682971, PMID 16141072